HMR_ecModel (SysBioChalmers/EnzymeConstrained_humanModels): Transport, extracellular (part 2 of 9)
Organism: an organism or community that the file does not name
2174 reactions.
The model file names no subsystems; reactions are grouped by the subsystem or pathway that their identifiers have in BiGG, VMH, KEGG or MetaCyc, so a group may be only a fragment of its pathway.

reaction | equation | compartment | EC | gene rule | PMID
HMR_6079 | HCO3- [cytosol] + S-glutathionyl-ethacrynic acid [cytosol] + ursodeoxycholate [extracellular] → HCO3- [extracellular] + S-glutathionyl-ethacrynic acid [extracellular] + ursodeoxycholate [cytosol] | several | - | - | -
(reversible) | HCO3- [extracellular] + S-glutathionyl-ethacrynic acid [extracellular] + sulfotaurolithocholate [cytosol] → HCO3- [cytosol] + S-glutathionyl-ethacrynic acid [cytosol] + sulfotaurolithocholate [extracellular] | several | - | - | -
HMR_6081 | HCO3- [cytosol] + S-glutathionyl-2-4-dinitrobenzene [cytosol] + tauroursodeoxycholate [extracellular] → HCO3- [extracellular] + S-glutathionyl-2-4-dinitrobenzene [extracellular] + tauroursodeoxycholate [cytosol] | several | - | - | -
(reversible) | HCO3- [extracellular] + S-glutathionyl-2-4-dinitrobenzene [extracellular] + sulfochenodeoxycholate [cytosol] → HCO3- [cytosol] + S-glutathionyl-2-4-dinitrobenzene [cytosol] + sulfochenodeoxycholate [extracellular] | several | - | - | -
HMR_6082 | HCO3- [cytosol] + S-glutathionyl-ethacrynic acid [cytosol] + tauroursodeoxycholate [extracellular] → HCO3- [extracellular] + S-glutathionyl-ethacrynic acid [extracellular] + tauroursodeoxycholate [cytosol] | several | - | - | -
(reversible) | HCO3- [extracellular] + S-glutathionyl-ethacrynic acid [extracellular] + sulfochenodeoxycholate [cytosol] → HCO3- [cytosol] + S-glutathionyl-ethacrynic acid [cytosol] + sulfochenodeoxycholate [extracellular] | several | - | - | -
HMR_6085 | glycoursodeoxycholate [extracellular] + HCO3- [cytosol] + S-glutathionyl-ethacrynic acid [cytosol] → glycoursodeoxycholate [cytosol] + HCO3- [extracellular] + S-glutathionyl-ethacrynic acid [extracellular] | several | - | - | -
(reversible) | GSH [extracellular] + HCO3- [extracellular] + thromboxane B2 [cytosol] → GSH [cytosol] + HCO3- [cytosol] + thromboxane B2 [extracellular] | several | - | - | -
HMR_6105 | GSH [cytosol] + HCO3- [cytosol] + thromboxane B2 [extracellular] → GSH [extracellular] + HCO3- [extracellular] + thromboxane B2 [cytosol] | several | - | - | -
(reversible) | GSH [extracellular] + HCO3- [extracellular] + leukotriene E4 [cytosol] → GSH [cytosol] + HCO3- [cytosol] + leukotriene E4 [extracellular] | several | - | - | -
HMR_6106 | GSH [cytosol] + HCO3- [cytosol] + leukotriene E4 [extracellular] → GSH [extracellular] + HCO3- [extracellular] + leukotriene E4 [cytosol] | several | - | - | -
(reversible) | bilirubin-monoglucuronoside [cytosol] + GSH [extracellular] + HCO3- [extracellular] → bilirubin-monoglucuronoside [extracellular] + GSH [cytosol] + HCO3- [cytosol] | several | - | - | -
HMR_6107 | bilirubin-monoglucuronoside [extracellular] + GSH [cytosol] + HCO3- [cytosol] → bilirubin-monoglucuronoside [cytosol] + GSH [extracellular] + HCO3- [extracellular] | several | - | - | -
HMR_6258 | bilirubin-monoglucuronoside [cytosol] → bilirubin-monoglucuronoside [extracellular] | several | - | - | -
HMR_6160 | bilirubin-monoglucuronoside [extracellular] + glutathionyl-leukotriene C4 [cytosol] + HCO3- [cytosol] → bilirubin-monoglucuronoside [cytosol] + glutathionyl-leukotriene C4 [extracellular] + HCO3- [extracellular] | several | - | - | -
HMR_8633 | ATP [cytosol] + bilirubin-monoglucuronoside [cytosol] + H2O [cytosol] → ADP [cytosol] + bilirubin-monoglucuronoside [extracellular] + Pi [cytosol] | several | - | - | -
HMR_6161 | bilirubin-monoglucuronoside [extracellular] + HCO3- [cytosol] + S-glutathionyl-2-4-dinitrobenzene [cytosol] → bilirubin-monoglucuronoside [cytosol] + HCO3- [extracellular] + S-glutathionyl-2-4-dinitrobenzene [extracellular] | several | - | - | -
(reversible) | bilirubin-monoglucuronoside [cytosol] + glutathionyl-leukotriene C4 [extracellular] + HCO3- [extracellular] → bilirubin-monoglucuronoside [extracellular] + glutathionyl-leukotriene C4 [cytosol] + HCO3- [cytosol] | several | - | - | -
HMR_6162 | bilirubin-monoglucuronoside [extracellular] + HCO3- [cytosol] + S-glutathionyl-ethacrynic acid [cytosol] → bilirubin-monoglucuronoside [cytosol] + HCO3- [extracellular] + S-glutathionyl-ethacrynic acid [extracellular] | several | - | - | -
(reversible) | bilirubin-monoglucuronoside [cytosol] + HCO3- [extracellular] + S-glutathionyl-2-4-dinitrobenzene [extracellular] → bilirubin-monoglucuronoside [extracellular] + HCO3- [cytosol] + S-glutathionyl-2-4-dinitrobenzene [cytosol] | several | - | - | -
HMR_8632 | bilirubin-monoglucuronoside [extracellular] + HCO3- [cytosol] → bilirubin-monoglucuronoside [cytosol] + HCO3- [extracellular] | several | - | - | -
(reversible) | bilirubin-monoglucuronoside [cytosol] + HCO3- [extracellular] + S-glutathionyl-ethacrynic acid [extracellular] → bilirubin-monoglucuronoside [extracellular] + HCO3- [cytosol] + S-glutathionyl-ethacrynic acid [cytosol] | several | - | - | -
(reversible) | bilirubin-monoglucuronoside [extracellular] → bilirubin-monoglucuronoside [cytosol] | several | - | - | -
HMR_6087 | HCO3- [cytosol] + S-glutathionyl-2-4-dinitrobenzene [cytosol] + sulfoglycolithocholate [extracellular] → HCO3- [extracellular] + S-glutathionyl-2-4-dinitrobenzene [extracellular] + sulfoglycolithocholate [cytosol] | several | - | - | -
(reversible) | HCO3- [extracellular] + S-glutathionyl-2-4-dinitrobenzene [extracellular] + thyroxine [cytosol] → HCO3- [cytosol] + S-glutathionyl-2-4-dinitrobenzene [cytosol] + thyroxine [extracellular] | several | - | - | -
HMR_6088 | HCO3- [cytosol] + S-glutathionyl-ethacrynic acid [cytosol] + sulfoglycolithocholate [extracellular] → HCO3- [extracellular] + S-glutathionyl-ethacrynic acid [extracellular] + sulfoglycolithocholate [cytosol] | several | - | - | -
(reversible) | HCO3- [extracellular] + S-glutathionyl-ethacrynic acid [extracellular] + thyroxine [cytosol] → HCO3- [cytosol] + S-glutathionyl-ethacrynic acid [cytosol] + thyroxine [extracellular] | several | - | - | -
HMR_6090 | HCO3- [cytosol] + S-glutathionyl-2-4-dinitrobenzene [cytosol] + sulfotaurolithocholate [extracellular] → HCO3- [extracellular] + S-glutathionyl-2-4-dinitrobenzene [extracellular] + sulfotaurolithocholate [cytosol] | several | - | - | -
(reversible) | HCO3- [extracellular] + S-glutathionyl-2-4-dinitrobenzene [extracellular] + triiodothyronine [cytosol] → HCO3- [cytosol] + S-glutathionyl-2-4-dinitrobenzene [cytosol] + triiodothyronine [extracellular] | several | - | - | -
HMR_6091 | HCO3- [cytosol] + S-glutathionyl-ethacrynic acid [cytosol] + sulfotaurolithocholate [extracellular] → HCO3- [extracellular] + S-glutathionyl-ethacrynic acid [extracellular] + sulfotaurolithocholate [cytosol] | several | - | - | -
(reversible) | HCO3- [extracellular] + S-glutathionyl-ethacrynic acid [extracellular] + triiodothyronine [cytosol] → HCO3- [cytosol] + S-glutathionyl-ethacrynic acid [cytosol] + triiodothyronine [extracellular] | several | - | - | -
HMR_6093 | HCO3- [cytosol] + S-glutathionyl-2-4-dinitrobenzene [cytosol] + sulfochenodeoxycholate [extracellular] → HCO3- [extracellular] + S-glutathionyl-2-4-dinitrobenzene [extracellular] + sulfochenodeoxycholate [cytosol] | several | - | - | -
(reversible) | HCO3- [extracellular] + reverse triiodthyronine [cytosol] + S-glutathionyl-2-4-dinitrobenzene [extracellular] → HCO3- [cytosol] + reverse triiodthyronine [extracellular] + S-glutathionyl-2-4-dinitrobenzene [cytosol] | several | - | - | -
HMR_6094 | HCO3- [cytosol] + S-glutathionyl-ethacrynic acid [cytosol] + sulfochenodeoxycholate [extracellular] → HCO3- [extracellular] + S-glutathionyl-ethacrynic acid [extracellular] + sulfochenodeoxycholate [cytosol] | several | - | - | -
(reversible) | HCO3- [extracellular] + reverse triiodthyronine [cytosol] + S-glutathionyl-ethacrynic acid [extracellular] → HCO3- [cytosol] + reverse triiodthyronine [extracellular] + S-glutathionyl-ethacrynic acid [cytosol] | several | - | - | -
HMR_6096 | HCO3- [cytosol] + thyroxine [extracellular] → HCO3- [extracellular] + thyroxine [cytosol] | several | - | - | -
(reversible) | HCO3- [extracellular] + prostaglandin E2 [cytosol] + S-glutathionyl-2-4-dinitrobenzene [extracellular] → HCO3- [cytosol] + prostaglandin E2 [extracellular] + S-glutathionyl-2-4-dinitrobenzene [cytosol] | several | - | - | -
HMR_6098 | HCO3- [cytosol] + triiodothyronine [extracellular] → HCO3- [extracellular] + triiodothyronine [cytosol] | several | - | - | -
(reversible) | HCO3- [extracellular] + prostaglandin E2 [cytosol] + S-glutathionyl-ethacrynic acid [extracellular] → HCO3- [cytosol] + prostaglandin E2 [extracellular] + S-glutathionyl-ethacrynic acid [cytosol] | several | - | - | -
HMR_6101 | HCO3- [cytosol] + prostaglandin E2 [extracellular] → HCO3- [extracellular] + prostaglandin E2 [cytosol] | several | - | - | -
(reversible) | glutathionyl-leukotriene C4 [extracellular] + HCO3- [extracellular] + leukotriene C4 [cytosol] → glutathionyl-leukotriene C4 [cytosol] + HCO3- [cytosol] + leukotriene C4 [extracellular] | several | - | - | -
HMR_6120 | glutathionyl-leukotriene C4 [cytosol] + HCO3- [cytosol] + prostaglandin E2 [extracellular] → glutathionyl-leukotriene C4 [extracellular] + HCO3- [extracellular] + prostaglandin E2 [cytosol] | several | - | - | -
(reversible) | estrone 3-sulfate [cytosol] + glutathionyl-leukotriene C4 [extracellular] + HCO3- [extracellular] → estrone 3-sulfate [extracellular] + glutathionyl-leukotriene C4 [cytosol] + HCO3- [cytosol] | several | - | - | -
HMR_6129 | estrone 3-sulfate [extracellular] + HCO3- [cytosol] → estrone 3-sulfate [cytosol] + HCO3- [extracellular] | several | - | - | -
(reversible) | estrone 3-sulfate [cytosol] + HCO3- [extracellular] + S-glutathionyl-2-4-dinitrobenzene [extracellular] → estrone 3-sulfate [extracellular] + HCO3- [cytosol] + S-glutathionyl-2-4-dinitrobenzene [cytosol] | several | - | - | -
HMR_6130 | estrone 3-sulfate [extracellular] + glutathionyl-leukotriene C4 [cytosol] + HCO3- [cytosol] → estrone 3-sulfate [cytosol] + glutathionyl-leukotriene C4 [extracellular] + HCO3- [extracellular] | several | - | - | -
(reversible) | estrone 3-sulfate [cytosol] + HCO3- [extracellular] + S-glutathionyl-ethacrynic acid [extracellular] → estrone 3-sulfate [extracellular] + HCO3- [cytosol] + S-glutathionyl-ethacrynic acid [cytosol] | several | - | - | -
HMR_6131 | estrone 3-sulfate [extracellular] + HCO3- [cytosol] + S-glutathionyl-2-4-dinitrobenzene [cytosol] → estrone 3-sulfate [cytosol] + HCO3- [extracellular] + S-glutathionyl-2-4-dinitrobenzene [extracellular] | several | - | - | -
(reversible) | HCO3- [extracellular] + leukotriene C4 [cytosol] + S-glutathionyl-2-4-dinitrobenzene [extracellular] → HCO3- [cytosol] + leukotriene C4 [extracellular] + S-glutathionyl-2-4-dinitrobenzene [cytosol] | several | - | - | -
HMR_6109 | bilirubin [extracellular] + HCO3- [cytosol] + S-glutathionyl-2-4-dinitrobenzene [cytosol] → bilirubin [cytosol] + HCO3- [extracellular] + S-glutathionyl-2-4-dinitrobenzene [extracellular] | several | - | - | -
(reversible) | HCO3- [extracellular] + leukotriene C4 [cytosol] + S-glutathionyl-ethacrynic acid [extracellular] → HCO3- [cytosol] + leukotriene C4 [extracellular] + S-glutathionyl-ethacrynic acid [cytosol] | several | - | - | -
HMR_6110 | bilirubin [extracellular] + HCO3- [cytosol] + S-glutathionyl-ethacrynic acid [cytosol] → bilirubin [cytosol] + HCO3- [extracellular] + S-glutathionyl-ethacrynic acid [extracellular] | several | - | - | -
(reversible) | dehydroepiandrosterone sulfate [cytosol] + glutathionyl-leukotriene C4 [extracellular] + HCO3- [extracellular] → dehydroepiandrosterone sulfate [extracellular] + glutathionyl-leukotriene C4 [cytosol] + HCO3- [cytosol] | several | - | - | -
HMR_6133 | dehydroepiandrosterone sulfate [extracellular] + glutathionyl-leukotriene C4 [cytosol] + HCO3- [cytosol] → dehydroepiandrosterone sulfate [cytosol] + glutathionyl-leukotriene C4 [extracellular] + HCO3- [extracellular] | several | - | - | -
HMR_7951 | dehydroepiandrosterone sulfate [cytosol] → dehydroepiandrosterone sulfate [endoplasmic reticulum] | several | - | - | -
(reversible) | dehydroepiandrosterone sulfate [endoplasmic reticulum] → dehydroepiandrosterone sulfate [cytosol] | several | - | - | -
(reversible) | dehydroepiandrosterone sulfate [cytosol] + HCO3- [extracellular] + S-glutathionyl-2-4-dinitrobenzene [extracellular] → dehydroepiandrosterone sulfate [extracellular] + HCO3- [cytosol] + S-glutathionyl-2-4-dinitrobenzene [cytosol] | several | - | - | -
HMR_6134 | dehydroepiandrosterone sulfate [extracellular] + HCO3- [cytosol] + S-glutathionyl-2-4-dinitrobenzene [cytosol] → dehydroepiandrosterone sulfate [cytosol] + HCO3- [extracellular] + S-glutathionyl-2-4-dinitrobenzene [extracellular] | several | - | - | -
(reversible) | dehydroepiandrosterone sulfate [cytosol] + HCO3- [extracellular] + S-glutathionyl-ethacrynic acid [extracellular] → dehydroepiandrosterone sulfate [extracellular] + HCO3- [cytosol] + S-glutathionyl-ethacrynic acid [cytosol] | several | - | - | -
HMR_6135 | dehydroepiandrosterone sulfate [extracellular] + HCO3- [cytosol] + S-glutathionyl-ethacrynic acid [cytosol] → dehydroepiandrosterone sulfate [cytosol] + HCO3- [extracellular] + S-glutathionyl-ethacrynic acid [extracellular] | several | - | - | -
(reversible) | glutathionyl-leukotriene C4 [extracellular] + HCO3- [extracellular] + LTD4 [cytosol] → glutathionyl-leukotriene C4 [cytosol] + HCO3- [cytosol] + LTD4 [extracellular] | several | - | - | -
HMR_6126 | glutathionyl-leukotriene C4 [cytosol] + HCO3- [cytosol] + leukotriene C4 [extracellular] → glutathionyl-leukotriene C4 [extracellular] + HCO3- [extracellular] + leukotriene C4 [cytosol] | several | - | - | -
(reversible) | glutathionyl-leukotriene C4 [extracellular] + HCO3- [extracellular] + thromboxane B2 [cytosol] → glutathionyl-leukotriene C4 [cytosol] + HCO3- [cytosol] + thromboxane B2 [extracellular] | several | - | - | -
HMR_6139 | glutathionyl-leukotriene C4 [cytosol] + HCO3- [cytosol] + LTD4 [extracellular] → glutathionyl-leukotriene C4 [extracellular] + HCO3- [extracellular] + LTD4 [cytosol] | several | - | - | -
(reversible) | glutathionyl-leukotriene C4 [extracellular] + HCO3- [extracellular] + leukotriene A4 [cytosol] → glutathionyl-leukotriene C4 [cytosol] + HCO3- [cytosol] + leukotriene A4 [extracellular] | several | - | - | -
HMR_6145 | glutathionyl-leukotriene C4 [cytosol] + HCO3- [cytosol] + thromboxane B2 [extracellular] → glutathionyl-leukotriene C4 [extracellular] + HCO3- [extracellular] + thromboxane B2 [cytosol] | several | - | - | -
(reversible) | glutathionyl-leukotriene C4 [extracellular] + HCO3- [extracellular] + leukotriene B4 [cytosol] → glutathionyl-leukotriene C4 [cytosol] + HCO3- [cytosol] + leukotriene B4 [extracellular] | several | - | - | -
HMR_6148 | glutathionyl-leukotriene C4 [cytosol] + HCO3- [cytosol] + leukotriene A4 [extracellular] → glutathionyl-leukotriene C4 [extracellular] + HCO3- [extracellular] + leukotriene A4 [cytosol] | several | - | - | -
(reversible) | glutathionyl-leukotriene C4 [extracellular] + HCO3- [extracellular] + leukotriene E4 [cytosol] → glutathionyl-leukotriene C4 [cytosol] + HCO3- [cytosol] + leukotriene E4 [extracellular] | several | - | - | -
HMR_6151 | glutathionyl-leukotriene C4 [cytosol] + HCO3- [cytosol] + leukotriene B4 [extracellular] → glutathionyl-leukotriene C4 [extracellular] + HCO3- [extracellular] + leukotriene B4 [cytosol] | several | - | - | -
(reversible) | glutathionyl-leukotriene C4 [extracellular] + HCO3- [extracellular] + leukotriene F4 [cytosol] → glutathionyl-leukotriene C4 [cytosol] + HCO3- [cytosol] + leukotriene F4 [extracellular] | several | - | - | -
HMR_6154 | glutathionyl-leukotriene C4 [cytosol] + HCO3- [cytosol] + leukotriene E4 [extracellular] → glutathionyl-leukotriene C4 [extracellular] + HCO3- [extracellular] + leukotriene E4 [cytosol] | several | - | - | -
(reversible) | glutathionyl-leukotriene C4 [extracellular] + HCO3- [extracellular] + prostaglandin A1 [cytosol] → glutathionyl-leukotriene C4 [cytosol] + HCO3- [cytosol] + prostaglandin A1 [extracellular] | several | - | - | -
HMR_6157 | glutathionyl-leukotriene C4 [cytosol] + HCO3- [cytosol] + leukotriene F4 [extracellular] → glutathionyl-leukotriene C4 [extracellular] + HCO3- [extracellular] + leukotriene F4 [cytosol] | several | - | - | -
(reversible) | glutathionyl-leukotriene C4 [extracellular] + HCO3- [extracellular] + prostaglandin A2 [cytosol] → glutathionyl-leukotriene C4 [cytosol] + HCO3- [cytosol] + prostaglandin A2 [extracellular] | several | - | - | -
HMR_6163 | glutathionyl-leukotriene C4 [cytosol] + HCO3- [cytosol] + prostaglandin A1 [extracellular] → glutathionyl-leukotriene C4 [extracellular] + HCO3- [extracellular] + prostaglandin A1 [cytosol] | several | - | - | -
(reversible) | glutathionyl-leukotriene C4 [extracellular] + HCO3- [extracellular] + prostaglandin B1 [cytosol] → glutathionyl-leukotriene C4 [cytosol] + HCO3- [cytosol] + prostaglandin B1 [extracellular] | several | - | - | -
HMR_6166 | glutathionyl-leukotriene C4 [cytosol] + HCO3- [cytosol] + prostaglandin A2 [extracellular] → glutathionyl-leukotriene C4 [extracellular] + HCO3- [extracellular] + prostaglandin A2 [cytosol] | several | - | - | -
(reversible) | glutathionyl-leukotriene C4 [extracellular] + HCO3- [extracellular] + prostaglandin B2 [cytosol] → glutathionyl-leukotriene C4 [cytosol] + HCO3- [cytosol] + prostaglandin B2 [extracellular] | several | - | - | -
HMR_6169 | glutathionyl-leukotriene C4 [cytosol] + HCO3- [cytosol] + prostaglandin B1 [extracellular] → glutathionyl-leukotriene C4 [extracellular] + HCO3- [extracellular] + prostaglandin B1 [cytosol] | several | - | - | -
(reversible) | glutathionyl-leukotriene C4 [extracellular] + HCO3- [extracellular] + prostaglandin C1 [cytosol] → glutathionyl-leukotriene C4 [cytosol] + HCO3- [cytosol] + prostaglandin C1 [extracellular] | several | - | - | -
HMR_6172 | glutathionyl-leukotriene C4 [cytosol] + HCO3- [cytosol] + prostaglandin B2 [extracellular] → glutathionyl-leukotriene C4 [extracellular] + HCO3- [extracellular] + prostaglandin B2 [cytosol] | several | - | - | -
(reversible) | glutathionyl-leukotriene C4 [extracellular] + HCO3- [extracellular] + prostaglandin C2 [cytosol] → glutathionyl-leukotriene C4 [cytosol] + HCO3- [cytosol] + prostaglandin C2 [extracellular] | several | - | - | -
HMR_6175 | glutathionyl-leukotriene C4 [cytosol] + HCO3- [cytosol] + prostaglandin C1 [extracellular] → glutathionyl-leukotriene C4 [extracellular] + HCO3- [extracellular] + prostaglandin C1 [cytosol] | several | - | - | -
(reversible) | glutathionyl-leukotriene C4 [extracellular] + HCO3- [extracellular] + prostaglandin D1 [cytosol] → glutathionyl-leukotriene C4 [cytosol] + HCO3- [cytosol] + prostaglandin D1 [extracellular] | several | - | - | -
HMR_6178 | glutathionyl-leukotriene C4 [cytosol] + HCO3- [cytosol] + prostaglandin C2 [extracellular] → glutathionyl-leukotriene C4 [extracellular] + HCO3- [extracellular] + prostaglandin C2 [cytosol] | several | - | - | -
(reversible) | glutathionyl-leukotriene C4 [extracellular] + HCO3- [extracellular] + prostaglandin D2 [cytosol] → glutathionyl-leukotriene C4 [cytosol] + HCO3- [cytosol] + prostaglandin D2 [extracellular] | several | - | - | -
HMR_6181 | glutathionyl-leukotriene C4 [cytosol] + HCO3- [cytosol] + prostaglandin D1 [extracellular] → glutathionyl-leukotriene C4 [extracellular] + HCO3- [extracellular] + prostaglandin D1 [cytosol] | several | - | - | -
(reversible) | glutathionyl-leukotriene C4 [extracellular] + HCO3- [extracellular] + prostaglandin D3 [cytosol] → glutathionyl-leukotriene C4 [cytosol] + HCO3- [cytosol] + prostaglandin D3 [extracellular] | several | - | - | -
HMR_6184 | glutathionyl-leukotriene C4 [cytosol] + HCO3- [cytosol] + prostaglandin D2 [extracellular] → glutathionyl-leukotriene C4 [extracellular] + HCO3- [extracellular] + prostaglandin D2 [cytosol] | several | - | - | -
(reversible) | glutathionyl-leukotriene C4 [extracellular] + HCO3- [extracellular] + prostaglandin E1 [cytosol] → glutathionyl-leukotriene C4 [cytosol] + HCO3- [cytosol] + prostaglandin E1 [extracellular] | several | - | - | -
HMR_6187 | glutathionyl-leukotriene C4 [cytosol] + HCO3- [cytosol] + prostaglandin D3 [extracellular] → glutathionyl-leukotriene C4 [extracellular] + HCO3- [extracellular] + prostaglandin D3 [cytosol] | several | - | - | -
(reversible) | glutathionyl-leukotriene C4 [extracellular] + HCO3- [extracellular] + prostaglandin E3 [cytosol] → glutathionyl-leukotriene C4 [cytosol] + HCO3- [cytosol] + prostaglandin E3 [extracellular] | several | - | - | -
HMR_6190 | glutathionyl-leukotriene C4 [cytosol] + HCO3- [cytosol] + prostaglandin E1 [extracellular] → glutathionyl-leukotriene C4 [extracellular] + HCO3- [extracellular] + prostaglandin E1 [cytosol] | several | - | - | -
(reversible) | glutathionyl-leukotriene C4 [extracellular] + HCO3- [extracellular] + prostaglandin F1alpha [cytosol] → glutathionyl-leukotriene C4 [cytosol] + HCO3- [cytosol] + prostaglandin F1alpha [extracellular] | several | - | - | -
HMR_6193 | glutathionyl-leukotriene C4 [cytosol] + HCO3- [cytosol] + prostaglandin E3 [extracellular] → glutathionyl-leukotriene C4 [extracellular] + HCO3- [extracellular] + prostaglandin E3 [cytosol] | several | - | - | -
(reversible) | glutathionyl-leukotriene C4 [extracellular] + HCO3- [extracellular] + prostaglandin F2alpha [cytosol] → glutathionyl-leukotriene C4 [cytosol] + HCO3- [cytosol] + prostaglandin F2alpha [extracellular] | several | - | - | -
HMR_6196 | glutathionyl-leukotriene C4 [cytosol] + HCO3- [cytosol] + prostaglandin F1alpha [extracellular] → glutathionyl-leukotriene C4 [extracellular] + HCO3- [extracellular] + prostaglandin F1alpha [cytosol] | several | - | - | -
(reversible) | glutathionyl-leukotriene C4 [extracellular] + HCO3- [extracellular] + prostaglandin F2beta [cytosol] → glutathionyl-leukotriene C4 [cytosol] + HCO3- [cytosol] + prostaglandin F2beta [extracellular] | several | - | - | -
HMR_6199 | glutathionyl-leukotriene C4 [cytosol] + HCO3- [cytosol] + prostaglandin F2alpha [extracellular] → glutathionyl-leukotriene C4 [extracellular] + HCO3- [extracellular] + prostaglandin F2alpha [cytosol] | several | - | - | -
(reversible) | glutathionyl-leukotriene C4 [extracellular] + HCO3- [extracellular] + prostaglandin G2 [cytosol] → glutathionyl-leukotriene C4 [cytosol] + HCO3- [cytosol] + prostaglandin G2 [extracellular] | several | - | - | -
HMR_6202 | glutathionyl-leukotriene C4 [cytosol] + HCO3- [cytosol] + prostaglandin F2beta [extracellular] → glutathionyl-leukotriene C4 [extracellular] + HCO3- [extracellular] + prostaglandin F2beta [cytosol] | several | - | - | -
(reversible) | glutathionyl-leukotriene C4 [extracellular] + HCO3- [extracellular] + prostaglandin H2 [cytosol] → glutathionyl-leukotriene C4 [cytosol] + HCO3- [cytosol] + prostaglandin H2 [extracellular] | several | - | - | -
HMR_6205 | glutathionyl-leukotriene C4 [cytosol] + HCO3- [cytosol] + prostaglandin G2 [extracellular] → glutathionyl-leukotriene C4 [extracellular] + HCO3- [extracellular] + prostaglandin G2 [cytosol] | several | - | - | -
(reversible) | glutathionyl-leukotriene C4 [extracellular] + HCO3- [extracellular] + prostaglandin I2 [cytosol] → glutathionyl-leukotriene C4 [cytosol] + HCO3- [cytosol] + prostaglandin I2 [extracellular] | several | - | - | -
HMR_6208 | glutathionyl-leukotriene C4 [cytosol] + HCO3- [cytosol] + prostaglandin H2 [extracellular] → glutathionyl-leukotriene C4 [extracellular] + HCO3- [extracellular] + prostaglandin H2 [cytosol] | several | - | - | -
(reversible) | HCO3- [extracellular] + LTD4 [cytosol] + S-glutathionyl-2-4-dinitrobenzene [extracellular] → HCO3- [cytosol] + LTD4 [extracellular] + S-glutathionyl-2-4-dinitrobenzene [cytosol] | several | - | - | -
HMR_6112 | HCO3- [cytosol] + S-glutathionyl-2-4-dinitrobenzene [cytosol] + thyroxine [extracellular] → HCO3- [extracellular] + S-glutathionyl-2-4-dinitrobenzene [extracellular] + thyroxine [cytosol] | several | - | - | -
(reversible) | HCO3- [extracellular] + LTD4 [cytosol] + S-glutathionyl-ethacrynic acid [extracellular] → HCO3- [cytosol] + LTD4 [extracellular] + S-glutathionyl-ethacrynic acid [cytosol] | several | - | - | -
HMR_6113 | HCO3- [cytosol] + S-glutathionyl-ethacrynic acid [cytosol] + thyroxine [extracellular] → HCO3- [extracellular] + S-glutathionyl-ethacrynic acid [extracellular] + thyroxine [cytosol] | several | - | - | -
(reversible) | HCO3- [extracellular] + S-glutathionyl-2-4-dinitrobenzene [extracellular] + thromboxane B2 [cytosol] → HCO3- [cytosol] + S-glutathionyl-2-4-dinitrobenzene [cytosol] + thromboxane B2 [extracellular] | several | - | - | -
HMR_6115 | HCO3- [cytosol] + S-glutathionyl-2-4-dinitrobenzene [cytosol] + triiodothyronine [extracellular] → HCO3- [extracellular] + S-glutathionyl-2-4-dinitrobenzene [extracellular] + triiodothyronine [cytosol] | several | - | - | -
(reversible) | HCO3- [extracellular] + S-glutathionyl-ethacrynic acid [extracellular] + thromboxane B2 [cytosol] → HCO3- [cytosol] + S-glutathionyl-ethacrynic acid [cytosol] + thromboxane B2 [extracellular] | several | - | - | -
HMR_6116 | HCO3- [cytosol] + S-glutathionyl-ethacrynic acid [cytosol] + triiodothyronine [extracellular] → HCO3- [extracellular] + S-glutathionyl-ethacrynic acid [extracellular] + triiodothyronine [cytosol] | several | - | - | -
(reversible) | HCO3- [extracellular] + leukotriene A4 [cytosol] + S-glutathionyl-2-4-dinitrobenzene [extracellular] → HCO3- [cytosol] + leukotriene A4 [extracellular] + S-glutathionyl-2-4-dinitrobenzene [cytosol] | several | - | - | -
HMR_6118 | HCO3- [cytosol] + reverse triiodthyronine [extracellular] + S-glutathionyl-2-4-dinitrobenzene [cytosol] → HCO3- [extracellular] + reverse triiodthyronine [cytosol] + S-glutathionyl-2-4-dinitrobenzene [extracellular] | several | - | - | -
(reversible) | HCO3- [extracellular] + leukotriene A4 [cytosol] + S-glutathionyl-ethacrynic acid [extracellular] → HCO3- [cytosol] + leukotriene A4 [extracellular] + S-glutathionyl-ethacrynic acid [cytosol] | several | - | - | -
HMR_6119 | HCO3- [cytosol] + reverse triiodthyronine [extracellular] + S-glutathionyl-ethacrynic acid [cytosol] → HCO3- [extracellular] + reverse triiodthyronine [cytosol] + S-glutathionyl-ethacrynic acid [extracellular] | several | - | - | -
(reversible) | HCO3- [extracellular] + leukotriene B4 [cytosol] + S-glutathionyl-2-4-dinitrobenzene [extracellular] → HCO3- [cytosol] + leukotriene B4 [extracellular] + S-glutathionyl-2-4-dinitrobenzene [cytosol] | several | - | - | -
HMR_6121 | HCO3- [cytosol] + prostaglandin E2 [extracellular] + S-glutathionyl-2-4-dinitrobenzene [cytosol] → HCO3- [extracellular] + prostaglandin E2 [cytosol] + S-glutathionyl-2-4-dinitrobenzene [extracellular] | several | - | - | -
(reversible) | HCO3- [extracellular] + leukotriene B4 [cytosol] + S-glutathionyl-ethacrynic acid [extracellular] → HCO3- [cytosol] + leukotriene B4 [extracellular] + S-glutathionyl-ethacrynic acid [cytosol] | several | - | - | -
HMR_6122 | HCO3- [cytosol] + prostaglandin E2 [extracellular] + S-glutathionyl-ethacrynic acid [cytosol] → HCO3- [extracellular] + prostaglandin E2 [cytosol] + S-glutathionyl-ethacrynic acid [extracellular] | several | - | - | -
(reversible) | HCO3- [extracellular] + leukotriene E4 [cytosol] + S-glutathionyl-2-4-dinitrobenzene [extracellular] → HCO3- [cytosol] + leukotriene E4 [extracellular] + S-glutathionyl-2-4-dinitrobenzene [cytosol] | several | - | - | -
HMR_6127 | HCO3- [cytosol] + leukotriene C4 [extracellular] + S-glutathionyl-2-4-dinitrobenzene [cytosol] → HCO3- [extracellular] + leukotriene C4 [cytosol] + S-glutathionyl-2-4-dinitrobenzene [extracellular] | several | - | - | -
(reversible) | HCO3- [extracellular] + leukotriene E4 [cytosol] + S-glutathionyl-ethacrynic acid [extracellular] → HCO3- [cytosol] + leukotriene E4 [extracellular] + S-glutathionyl-ethacrynic acid [cytosol] | several | - | - | -
HMR_6128 | HCO3- [cytosol] + leukotriene C4 [extracellular] + S-glutathionyl-ethacrynic acid [cytosol] → HCO3- [extracellular] + leukotriene C4 [cytosol] + S-glutathionyl-ethacrynic acid [extracellular] | several | - | - | -
(reversible) | HCO3- [extracellular] + leukotriene F4 [cytosol] + S-glutathionyl-2-4-dinitrobenzene [extracellular] → HCO3- [cytosol] + leukotriene F4 [extracellular] + S-glutathionyl-2-4-dinitrobenzene [cytosol] | several | - | - | -
HMR_6132 | estrone 3-sulfate [extracellular] + HCO3- [cytosol] + S-glutathionyl-ethacrynic acid [cytosol] → estrone 3-sulfate [cytosol] + HCO3- [extracellular] + S-glutathionyl-ethacrynic acid [extracellular] | several | - | - | -
(reversible) | HCO3- [extracellular] + leukotriene F4 [cytosol] + S-glutathionyl-ethacrynic acid [extracellular] → HCO3- [cytosol] + leukotriene F4 [extracellular] + S-glutathionyl-ethacrynic acid [cytosol] | several | - | - | -
HMR_6140 | HCO3- [cytosol] + LTD4 [extracellular] + S-glutathionyl-2-4-dinitrobenzene [cytosol] → HCO3- [extracellular] + LTD4 [cytosol] + S-glutathionyl-2-4-dinitrobenzene [extracellular] | several | - | - | -
(reversible) | HCO3- [extracellular] + prostaglandin A1 [cytosol] + S-glutathionyl-2-4-dinitrobenzene [extracellular] → HCO3- [cytosol] + prostaglandin A1 [extracellular] + S-glutathionyl-2-4-dinitrobenzene [cytosol] | several | - | - | -
HMR_6141 | HCO3- [cytosol] + LTD4 [extracellular] + S-glutathionyl-ethacrynic acid [cytosol] → HCO3- [extracellular] + LTD4 [cytosol] + S-glutathionyl-ethacrynic acid [extracellular] | several | - | - | -
(reversible) | HCO3- [extracellular] + prostaglandin A1 [cytosol] + S-glutathionyl-ethacrynic acid [extracellular] → HCO3- [cytosol] + prostaglandin A1 [extracellular] + S-glutathionyl-ethacrynic acid [cytosol] | several | - | - | -
HMR_6146 | HCO3- [cytosol] + S-glutathionyl-2-4-dinitrobenzene [cytosol] + thromboxane B2 [extracellular] → HCO3- [extracellular] + S-glutathionyl-2-4-dinitrobenzene [extracellular] + thromboxane B2 [cytosol] | several | - | - | -
(reversible) | HCO3- [extracellular] + prostaglandin A2 [cytosol] + S-glutathionyl-2-4-dinitrobenzene [extracellular] → HCO3- [cytosol] + prostaglandin A2 [extracellular] + S-glutathionyl-2-4-dinitrobenzene [cytosol] | several | - | - | -
HMR_6147 | HCO3- [cytosol] + S-glutathionyl-ethacrynic acid [cytosol] + thromboxane B2 [extracellular] → HCO3- [extracellular] + S-glutathionyl-ethacrynic acid [extracellular] + thromboxane B2 [cytosol] | several | - | - | -
(reversible) | HCO3- [extracellular] + prostaglandin A2 [cytosol] + S-glutathionyl-ethacrynic acid [extracellular] → HCO3- [cytosol] + prostaglandin A2 [extracellular] + S-glutathionyl-ethacrynic acid [cytosol] | several | - | - | -
HMR_6149 | HCO3- [cytosol] + leukotriene A4 [extracellular] + S-glutathionyl-2-4-dinitrobenzene [cytosol] → HCO3- [extracellular] + leukotriene A4 [cytosol] + S-glutathionyl-2-4-dinitrobenzene [extracellular] | several | - | - | -
(reversible) | HCO3- [extracellular] + prostaglandin B1 [cytosol] + S-glutathionyl-2-4-dinitrobenzene [extracellular] → HCO3- [cytosol] + prostaglandin B1 [extracellular] + S-glutathionyl-2-4-dinitrobenzene [cytosol] | several | - | - | -
HMR_6150 | HCO3- [cytosol] + leukotriene A4 [extracellular] + S-glutathionyl-ethacrynic acid [cytosol] → HCO3- [extracellular] + leukotriene A4 [cytosol] + S-glutathionyl-ethacrynic acid [extracellular] | several | - | - | -
(reversible) | HCO3- [extracellular] + prostaglandin B1 [cytosol] + S-glutathionyl-ethacrynic acid [extracellular] → HCO3- [cytosol] + prostaglandin B1 [extracellular] + S-glutathionyl-ethacrynic acid [cytosol] | several | - | - | -
HMR_6152 | HCO3- [cytosol] + leukotriene B4 [extracellular] + S-glutathionyl-2-4-dinitrobenzene [cytosol] → HCO3- [extracellular] + leukotriene B4 [cytosol] + S-glutathionyl-2-4-dinitrobenzene [extracellular] | several | - | - | -
(reversible) | HCO3- [extracellular] + prostaglandin B2 [cytosol] + S-glutathionyl-2-4-dinitrobenzene [extracellular] → HCO3- [cytosol] + prostaglandin B2 [extracellular] + S-glutathionyl-2-4-dinitrobenzene [cytosol] | several | - | - | -
HMR_6153 | HCO3- [cytosol] + leukotriene B4 [extracellular] + S-glutathionyl-ethacrynic acid [cytosol] → HCO3- [extracellular] + leukotriene B4 [cytosol] + S-glutathionyl-ethacrynic acid [extracellular] | several | - | - | -
(reversible) | HCO3- [extracellular] + prostaglandin B2 [cytosol] + S-glutathionyl-ethacrynic acid [extracellular] → HCO3- [cytosol] + prostaglandin B2 [extracellular] + S-glutathionyl-ethacrynic acid [cytosol] | several | - | - | -
HMR_6155 | HCO3- [cytosol] + leukotriene E4 [extracellular] + S-glutathionyl-2-4-dinitrobenzene [cytosol] → HCO3- [extracellular] + leukotriene E4 [cytosol] + S-glutathionyl-2-4-dinitrobenzene [extracellular] | several | - | - | -
(reversible) | HCO3- [extracellular] + prostaglandin C1 [cytosol] + S-glutathionyl-2-4-dinitrobenzene [extracellular] → HCO3- [cytosol] + prostaglandin C1 [extracellular] + S-glutathionyl-2-4-dinitrobenzene [cytosol] | several | - | - | -
HMR_6156 | HCO3- [cytosol] + leukotriene E4 [extracellular] + S-glutathionyl-ethacrynic acid [cytosol] → HCO3- [extracellular] + leukotriene E4 [cytosol] + S-glutathionyl-ethacrynic acid [extracellular] | several | - | - | -
(reversible) | HCO3- [extracellular] + prostaglandin C1 [cytosol] + S-glutathionyl-ethacrynic acid [extracellular] → HCO3- [cytosol] + prostaglandin C1 [extracellular] + S-glutathionyl-ethacrynic acid [cytosol] | several | - | - | -
HMR_6158 | HCO3- [cytosol] + leukotriene F4 [extracellular] + S-glutathionyl-2-4-dinitrobenzene [cytosol] → HCO3- [extracellular] + leukotriene F4 [cytosol] + S-glutathionyl-2-4-dinitrobenzene [extracellular] | several | - | - | -
(reversible) | HCO3- [extracellular] + prostaglandin C2 [cytosol] + S-glutathionyl-2-4-dinitrobenzene [extracellular] → HCO3- [cytosol] + prostaglandin C2 [extracellular] + S-glutathionyl-2-4-dinitrobenzene [cytosol] | several | - | - | -
HMR_6159 | HCO3- [cytosol] + leukotriene F4 [extracellular] + S-glutathionyl-ethacrynic acid [cytosol] → HCO3- [extracellular] + leukotriene F4 [cytosol] + S-glutathionyl-ethacrynic acid [extracellular] | several | - | - | -
(reversible) | HCO3- [extracellular] + prostaglandin C2 [cytosol] + S-glutathionyl-ethacrynic acid [extracellular] → HCO3- [cytosol] + prostaglandin C2 [extracellular] + S-glutathionyl-ethacrynic acid [cytosol] | several | - | - | -
HMR_6164 | HCO3- [cytosol] + prostaglandin A1 [extracellular] + S-glutathionyl-2-4-dinitrobenzene [cytosol] → HCO3- [extracellular] + prostaglandin A1 [cytosol] + S-glutathionyl-2-4-dinitrobenzene [extracellular] | several | - | - | -
(reversible) | HCO3- [extracellular] + prostaglandin D1 [cytosol] + S-glutathionyl-2-4-dinitrobenzene [extracellular] → HCO3- [cytosol] + prostaglandin D1 [extracellular] + S-glutathionyl-2-4-dinitrobenzene [cytosol] | several | - | - | -
HMR_6165 | HCO3- [cytosol] + prostaglandin A1 [extracellular] + S-glutathionyl-ethacrynic acid [cytosol] → HCO3- [extracellular] + prostaglandin A1 [cytosol] + S-glutathionyl-ethacrynic acid [extracellular] | several | - | - | -